EMBL GEMs Desulfomicrobium orale DSM 12838: Reactions with no subsystem
Organism: Desulfomicrobium orale DSM 12838
11 reactions and 9 genes.

1. Alcohol dehydrogenase (ethanol, NADP) (ALCD2yi), EC 1.1.1.71
   Acetaldehyde + H+ + NADPH => Ethanol + NADP+  (cytosol)
   Genes: WP_066605026.1

2. Alcohol dehydrogenase (propanol) (ALCD3), EC 1.1.1.202
   NAD+ + 1-Propanol <=> H+ + NADH + Propanal  (cytosol)
   Genes: WP_066604131.1 or WP_066608684.1

3. IMP cyclohydrolase (ICH), EC 3.5.4.10
   5-Formamido-1-(5-phospho-D-ribosyl)imidazole-4-carboxamide => H2O + IMP  (cytosol)
   Genes: WP_066602021.1

4. Acetohydroxy acid isomeroreductase (KARA1i), EC 1.1.1.86
   (S)-2-Acetolactate + H+ + NADPH => (R)-2,3-Dihydroxy-3-methylbutanoate + NADP+  (cytosol)
   Genes: WP_066608963.1

5. Nicotinate phosphoribosyltransferase (NCTPPRT)
   Nicotinate D-ribonucleotide + Diphosphate <=> H+ + Nicotinate + 5-Phospho-alpha-D-ribose 1-diphosphate  (cytosol)

6. Phosphoglycerate kinase (PGK_1)
   3-Phospho-D-glyceroyl phosphate + ADP <=> 3-Phospho-D-glycerate + ATP  (cytosol)
   Genes: WP_066605548.1

7. Phosphoglycerate mutase (PGM_1), EC 5.4.2.12
   3-Phospho-D-glycerate <=> D-Glycerate 2-phosphate  (cytosol)
   Genes: WP_066606137.1

8. SCYSSL (SCYSSL_1)
   2 Reduced glutathione + S-Sulfo-L-cysteine <=> L-Cysteine + Oxidized glutathione + H+ + Sulfite  (cytosol)

9. Biomass reaction (Growth)
   0.000215957 10-Formyltetrahydrofolate + 0.497466 L-Alanine + 0.000215957 S-Adenosyl-L-methionine + 0.286451 L-Arginine + 0.233442 L-Asparagine + 0.233442 L-Aspartate + 52.4155 ATP + 0.00504062 Calcium + 0.00504062 Chloride + 0.000557809 CoA + 9.68419e-05 Co2+ + 0.129292 CTP + 0.000686609 Cu2+ + 0.0886878 L-Cysteine + 0.0253397 DATP + 0.0261638 DCTP + 0.0261638 DGTP + 0.0253397 DTTP + 0.000215957 FAD + 0.00650293 Fe2+ + 0.00756142 Fe3+ + 0.254849 L-Glutamine + 0.254849 L-Glutamate + 0.59329 Glycine + 0.208303 GTP + 47.0666 H2O + 0.0917461 L-Histidine + 0.281354 L-Isoleucine + 0.189029 Potassium + 0.436303 L-Leucine + 0.332324 L-Lysine + 0.148832 L-Methionine + 0.00840103 Magnesium + 0.000215957 5,10-Methylenetetrahydrofolate + 0.000669178 Mn2+ + 9.68419e-05 Menaquinol 8 + 0.00177318 NAD+ + 0.000432883 NADP+ + 0.179414 L-Phenylalanine + 0.214074 L-Proline + 0.000215957 Pyridoxal 5'-phosphate + 0.000215957 Riboflavin + 0.208977 L-Serine + 0.004201 Sulfate + 0.000215957 5,6,7,8-Tetrahydrofolate + 0.000215957 Thiamine diphosphate + 0.245675 L-Threonine + 0.0550478 L-Tryptophan + 0.133541 L-Tyrosine + 0.0968419 Undecaprenyl-diphospho-N-acetylmuramoyl-(N-acetylglucosamine)-L-ala-D-glu-meso-2,6-diaminopimeloyl-D-ala-D-ala + 0.139553 UTP + 0.409798 L-Valine + 0.000330231 Zinc => 52.2462 ADP + 52.2462 H+ + 52.242 Phosphate + 0.749462 Diphosphate  (cytosol)

10. Ferredoxin : nadp reductase (FRNDPR2r_1)
   H+ + NADH + 2 NADP+ + Ferredoxin (reduced form 4:2) => NAD+ + 2 NADPH + Ferredoxin (oxidized form 4:2)  (cytosol)
   Genes: WP_066603369.1

11. Pyruvate synthase (POR_2)
   CoA + Pyruvate + Ferredoxin (oxidized form 4:2) <=> Acetyl-CoA + CO2 + H+ + Ferredoxin (reduced form 4:2)  (cytosol)
   Genes: WP_066607424.1